182082.4 (emmamglass/ProbioticsAndWomensHealth): Toluene degradation
Organism: Chlamydia pneumoniae TW-183
4 reactions and 2 genes.
The model file names no subsystems; reactions are grouped by the subsystem or pathway that their identifiers have in BiGG, VMH, KEGG or MetaCyc, so a group may be only a fragment of its pathway.
The model names genes by KEGG entries, such as dih:G7047_13310. These are probably homologs, not this organism's own genes.

1. toluene, ferredoxin:oxygen oxidoreductase (rxn11959_c), EC 1.14.13.-, 1.14.15.-
   Phenylcarbinol + H2O + Oxidizedferredoxin <=> Toluol + O2 + 2 H+ + Reducedferredoxin  (cytosol)
   Genes: dih:G7047_13310

2. Toluene,Nadph:Oxogen Oxidoreductase (3-Hydroxylating) (rxn02541_c), EC 1.14.13.-
   NADPH + O2 + H+ + Toluol => m-Cresol + H2O + NADP  (cytosol)
   Genes: dih:G7047_13310

3. Toluene,NADPH:oxogen oxidoreductase (2-hydroxylating) (rxn02540_c), EC 1.14.13.7
   NADPH + O2 + H+ + Toluol => o-Cresol + H2O + NADP  (cytosol)
   Genes: acc:BDGL_000470

4. o-Cresol,NADPH:oxogen oxidoreductase (2-hydroxylating) (rxn02577_c), EC 1.14.13.7
   NADPH + O2 + H+ + o-Cresol => 3-Methylcatechol + H2O + NADP  (cytosol)
   Genes: acc:BDGL_000470